Sulfur Metabolism in an organism or community that the file does not name
Subsystem of iTri101 (Robaina/cgem_galapagos), a genome-scale metabolic model of an organism or community that the file does not name. It holds 10 reactions and 10 genes.

1. Acireductone dioxygenase, EC 1.13.11.53
   Diatomic oxygen + 1_2-dihydroxy-3-keto-5-methylthiopentene => H+ + Formate + Carbon-Monoxide + 3-(methylthio)propanoate  (cytosol)
   Genes: Tery_2668

2. ATP:sulfate adenylyltransferase, EC 2.7.7.4
   ATP + H+ + Sulfate => Inorganic Diphosphate + APS  (cytosol)
   Genes: Tery_2625

3. ATP:adenylylsulfate 3'-phosphotransferase, EC 2.7.1.25
   ATP + APS => ADP + H+ + 3-phosphoadenylylsulfate  (cytosol)
   Genes: (Tery_1923) and (Tery_3968)

4. adenosine 3',5'-bisphosphate,sulfite:oxidized-thioredoxin oxidoreductase, EC 1.8.4.8
   Thioredoxin_reduced + 3-phosphoadenylylsulfate => 2 H+ + Thioredoxin_oxidized + Sulfite + Adenosine_3-5-bisphosphate  (cytosol)
   Genes: Tery_2837

5. 3'(2'),5'-bisphosphate nucleotidase: pap, EC 3.1.3.7
   H2O + Adenosine_3-5-bisphosphate => AMP + Inorganic Phosphate  (cytosol)
   Genes: Tery_1792

6. Hydrogen-sulfide:ferredoxin oxidoreductase, EC 1.8.7.1
   7 H+ + 6 Reduced_ferredoxin + Sulfite <=> 3 H2O + Hydrogen_sulfide + 6 Oxidized_ferredoxin  (cytosol)
   Genes: Tery_3544

7. O-succinylhomoserine thiol lyase, EC 2.5.1.48
   Hydrogen_sulfide + O-succinyl-L-homoserine => Succinate + Homocysteine  (cytosol)
   Genes: Tery_0352 Closed in the default model.

8. Phosphoadenosine phosphosulfate reductase, EC 1.8.4.8
   3 NADPH + 5 H+ + Sulfite => 3 NADP+ + 3 H2O + Hydrogen_sulfide  (cytosol)
   Genes: Tery_2837

9. peptide-methionine:thioredoxin-disulfide S-oxidoreductase, EC 1.8.4.12
   H2O + Thioredoxin_oxidized + Peptide-L-methionine <=> Thioredoxin_reduced + Peptide-L-methionine_R-S-oxide  (cytosol)
   Genes: Tery_4070

10. Taurine, 2-oxoglutarate:O2 oxidoreductase (sulfite-forming), EC 1.14.11.17
   Diatomic oxygen + 2-Oxoglutarate + Taurine => CO2 + Sulfite + Succinate + Aminoacetaldehyde  (cytosol)
   Genes: Tery_3110

Genes: Tery_1792, Tery_1923, Tery_3968, Tery_2668, Tery_3544, Tery_0352, Tery_2837, Tery_4070, Tery_2625, Tery_3110